Purine catabolism in Odoribacter splanchnicus
Subsystem of Odoribacter_splanchnicus_1651_6_DSM_20712 (opencobra/cobratoolbox), a genome-scale metabolic model of Odoribacter splanchnicus. It holds 9 reactions and 8 genes.

- 5-amino-1-(5-phospho-D-ribosyl)imidazole-4-carboxylate + H+ => 5-amino-1-(5-phospho-D-ribosyl)imidazole + CO2 in the cytosol. 5aizc decarboxylase, encoded by 709991.5.peg.2229.
- H2O + IMP => Inosine + phosphate in the cytosol. 5-Nucleotidase (IMP) (EC 3.1.3.5, 3.1.3.99), encoded by 709991.5.peg.1303 or 709991.5.peg.3605 or 709991.5.peg.3516.
- Inosine + phosphate <=> Hypoxanthine + alpha-D-Ribose 1-phosphate in the cytosol. Purine-Nucleoside Phosphorylase (Inosine) (EC 2.4.2.1, 2.4.2.15), encoded by 709991.5.peg.2146 or 709991.5.peg.3304.
- Deoxyinosine + phosphate <=> 2-Deoxy-D-ribose 1-phosphate + Hypoxanthine in the cytosol. Purine-Nucleoside Phosphorylase (Deoxyinosine) (EC 2.4.2.1, 2.4.2.4), encoded by 709991.5.peg.2146 or 709991.5.peg.3304.
- 2-deoxyadenosine + phosphate <=> 2-Deoxy-D-ribose 1-phosphate + Adenine in the cytosol. Purine-Nucleoside Phosphorylase (Deoxyadenosine) (EC 2.4.2.1), encoded by 709991.5.peg.2146 or 709991.5.peg.3304.
- Deoxyguanosine + phosphate <=> 2-Deoxy-D-ribose 1-phosphate + Guanine in the cytosol. Purine-Nucleoside Phosphorylase (Deoxyguanosine) (EC 2.4.2.1, 2.4.2.4), encoded by 709991.5.peg.2146 or 709991.5.peg.3304.
- Guanine + H2O + H+ => Ammonium + Xanthine in the cytosol. Guanine Deaminase (EC 3.5.4.3), encoded by 709991.5.peg.482.
- Diphosphate + Xanthosine 5-phosphate <=> 5-Phospho-alpha-D-ribose 1-diphosphate + Xanthine in the cytosol. Xanthine phosphoribosyltransferase, reversible, encoded by 709991.5.peg.2230.
- Guanosine + phosphate <=> Guanine + alpha-D-Ribose 1-phosphate in the cytosol. Purine-Nucleoside Phosphorylase (Guanosine) (EC 2.4.2.1, 2.4.2.15), encoded by 709991.5.peg.2146 or 709991.5.peg.3304.

Genes: 709991.5.peg.2229, 709991.5.peg.482, 709991.5.peg.1303, 709991.5.peg.3605, 709991.5.peg.3516, 709991.5.peg.2146, 709991.5.peg.3304, 709991.5.peg.2230